phospholipid biosynthesis (CL(16:0/10:0(3-OH)/16:0/10:0(3-OH))) (PW001949)

Organism: Escherichia coli K-12 MG1655
Source: ECMDB

Proteins:
1-acyl-sn-glycerol-3-phosphate acyltransferase (plsC, b3018, P26647); Acyl carrier protein (acpP, b1094, P0A6A8); CDP-diacylglycerol--glycerol-3-phosphate 3-phosphatidyltransferase (pgsA, b1912, P0ABF8); Cardiolipin synthase (cls, b1249, P0A6H8); Glycerol-3-phosphate acyltransferase (plsB, b4041, P0A7A7); Glycerol-3-phosphate dehydrogenase [NAD(P)+] (gpsA, b3608, P0A6S7); Phosphatidate cytidylyltransferase (cdsA, b0175, P0ABG1); Phosphatidylglycerophosphatase A (pgpA, b0418, P18200); Phosphatidylglycerophosphatase B (pgpB, b1278, P0A924); Putative cardiolipin synthase ybhO (ybhO, b0789, P0AA84)

Metabolites:
CDP-DG(16:0/10:0(3-OH)); CL(16:0/10:0(3-OH)/16:0/10:0(3-OH)); Coenzyme A; Cytidine monophosphate; Cytidine triphosphate; DG(16:0/10:0(3-OH)/0:0); DG(19:1(9Z)/18:1(9Z)/0:0); Dihydroxyacetone phosphate; Glycerol; Glycerol 3-phosphate; Hydrogen ion; LPA(18:1(9Z)/0:0); NADP; NADPH; Octadecenoyl-CoA (N-C18:1CoA); PG(16:0/10:0(3-OH)); PGP(16:0/10:0(3-OH)); Phosphate; Pyrophosphate; Stearoyl-CoA; Water

Reactions of these enzymes among the pathway's metabolites:
1. Dihydroxyacetone phosphate + Hydrogen Ion + NADPH => NADP + Glycerol 3-phosphate; enzyme: Glycerol-3-phosphate dehydrogenase [NAD(P)+] (gpsA)
2. 2 DG(16:0/10:0(3-OH)/0:0) + Cytidine triphosphate + Hydrogen Ion => 2 CDP-DG(16:0/10:0(3-OH)) + Pyrophosphate; enzyme: Phosphatidate cytidylyltransferase (cdsA)
3. 2 CDP-DG(16:0/10:0(3-OH)) + Glycerol 3-phosphate => 2 PGP(16:0/10:0(3-OH)) + Cytidine monophosphate + Hydrogen Ion; enzyme: CDP-diacylglycerol--glycerol-3-phosphate 3-phosphatidyltransferase (pgsA)
4. 2 PGP(16:0/10:0(3-OH)) + Water => 2 PG(16:0/10:0(3-OH)) + Phosphate; enzyme: Phosphatidylglycerophosphatase A (pgpA), Phosphatidylglycerophosphatase B (pgpB)
5. 2 PG(16:0/10:0(3-OH)) => Glycerol + CL(16:0/10:0(3-OH)/16:0/10:0(3-OH)); enzyme: Cardiolipin synthase (cls), Putative cardiolipin synthase ybhO (ybhO)